One subsystem of AGORA2 Helicobacter pylori Hp H 19, a genome-scale metabolic model of Helicobacter pylori Hp H 19, version 2.01: 15 reactions and 17 genes.
Reactions are grouped by the subsystem they have in other AGORA2 strains.

reaction | equation | compartment | EC | gene rule | PMID
O3-acetyl-L-serine:pyrazole 1-(2-amino-2-carboxyethyl)transferase | O-Acetyl-L-serine + Pyrazole ⇌ Acetate + beta-Pyrazol-1-ylalanine + H+ | cytoplasm | - | WP_000858351.1 | -
L-2-amino-3-oxobutanoate decarboxylation (spontaneous) | L-2-amino-3-oxobutanoic acid + H+ → ammonioacetone + CO2 | cytoplasm | 1.1.1.381 | WP_000690610.1 or AYS47_RS04535 | -
aspartate kinase, irreversible | L-aspartate + ATP → 4-Phospho-L-aspartate + ADP | cytoplasm | - | 992066.3.1460.peg | -
aspartate-semialdehyde dehydrogenase | L-Aspartate 4-semialdehyde + NADP+ + phosphate ⇌ 4-Phospho-L-aspartate + H+ + NADPH | cytoplasm | 1.2.1.11 | 992066.3.1423_2.peg | -
choline dehydrogenase | Choline + NAD+ → betaine aldehyde + H+ + NADH | cytoplasm | 1.1.1.-, 1.1.1.1 | AYS47_RS03355 or AYS47_RS00685 | -
homoserine dehydrogenase (NADH) | L-homoserine + NAD+ ⇌ L-Aspartate 4-semialdehyde + H+ + NADH | cytoplasm | 1.1.1.3 | 992066.3.1149.peg | -
homoserine dehydrogenase (NADPH) | L-homoserine + NADP+ ⇌ L-Aspartate 4-semialdehyde + H+ + NADPH | cytoplasm | 1.1.1.3 | 992066.3.1149.peg | -
homoserine kinase | ATP + L-homoserine → ADP + H+ + O-phosphonato-L-homoserine(2-) | cytoplasm | 2.7.1.39 | 992066.3.617_6.peg | -
Threonine Synthase | H2O + O-phosphonato-L-homoserine(2-) → phosphate + L-threonine | cytoplasm | 4.2.3.1 | 992066.3.316.peg | -
O-carbamoyl-L-serine ammonia-lyase (decarboxylating; pyruvate-forming) | H2O + H+ + O-Carbamoyl-L-serine ⇌ CO2 + 2 Ammonium + Pyruvate | cytoplasm | - | WP_000146009.1 | -
3-Phospho-D-glycerateNAD+ 2-oxidoreductase | 3-Phospho-D-glycerate + NAD+ ⇌ 3-phosphonatooxypyruvate(3-) + H+ + NADH | cytoplasm | 1.1.1.95 | 992066.3.314.peg or 992066.3.751.peg | -
Phosphoserine Transaminase | 3-phosphonatooxypyruvate(3-) + L-glutamate → 2-Oxoglutarate + O-Phospho-L-serine | cytoplasm | 2.6.1.52 | 992066.3.1055_2.peg | -
Phosphoserine Phosphatase (L-Serine) | H2O + O-Phospho-L-serine → phosphate + L-serine | cytoplasm | 3.1.3.3 | 992066.3.964_4.peg | -
L-Serine hydro-lyase (adding homocysteine) | Hydrogen sulfide + L-serine → L-cysteine + H2O | cytoplasm | - | AYS47_RS01550 | -
Glycine Hydroxymethyltransferase, Reversible | L-serine + 5,6,7,8-Tetrahydrofolate ⇌ Glycine + H2O + 5,10-Methylenetetrahydrofolate | cytoplasm | 2.1.2.1 | 992066.3.403.peg | -

Subsystem: Glycine, serine, alanine, and threonine metabolism